Tryptophan metabolism in Yarrowia lipolytica CLIB122
Subsystem of blankName (bioengtaltech/eciYali5-GEM), a genome-scale metabolic model of Yarrowia lipolytica CLIB122. It holds 11 reactions and 8 genes.

reaction | equation | compartment | EC | gene rule | PMID
tryptophan transaminase | 2-oxoglutarate + L-tryptophan → L-glutamate + indole-3-pyruvate | cytoplasm | - | YALI0E20977g | -
tryptophanyl-tRNA synthetase | ATP + L-tryptophan + tRNA(Trp) → diphosphate + AMP + Trp-tRNA(Trp)_C26H31N7O11PR(C5H8O6PR)n | cytoplasm | - | YALI0B08943g | -
tryptophanyl-tRNA synthetase | ATP + L-tryptophan + tRNA(Trp), mitchondrial → diphosphate + AMP + Trp-tRNA(Trp)_C26H31N7O11PR(C5H8O6PR)n | mitochondrion | - | YALI0C18425g | -
L-tryptophan:oxygen 2,3-oxidoreductase (decyclizing) | oxygen + L-tryptophan → N-formyl-L-kynurenine | cytoplasm | - | YALI0F26455g | -
N-formyl-L-kynurenine amidohydrolase | H2O + N-formyl-L-kynurenine → H+_p+1 + formate + L-kynurenine | cytoplasm | - | YALI0E28787g | -
kynurenine 3-monooxygenase | H+_p+1 + oxygen + NADPH + L-kynurenine → 3-hydroxy-L-kynurenine + H2O + NADP(+) | cytoplasm | - | YALI0D09867g | -
3-hydroxy-L-kynurenine hydrolase | 3-hydroxy-L-kynurenine + H2O → 3-hydroxyanthranilate + L-alanine | cytoplasm | - | YALI0B22902g | -
3-hydroxyanthranilate 3,4-dioxygenase | oxygen + 3-hydroxyanthranilate → H+_p+1 + 2-amino-3-carboxymuconate-6-semialdehyde | cytoplasm | - | YALI0B02852g | -
kynurenine aminotransferase | pyruvate + L-kynurenine ⇌ L-alanine + kynurenic acid | cytoplasm | - | YALI0E28787g | -
spontaneous kynurenic acid to quinaldic acid | kynurenic acid → quinaldic acid | cytoplasm | - | - | -
kynureninase | H2O + L-kynurenine → H+_p+1 + L-alanine + anthranilate | cytoplasm | - | YALI0B22902g | -